bin21.mdl (vicru93/Community-scale-metabolic-modelling-in-AD): Transport
Organism: an organism or community that the file does not name
49 reactions and 28 genes.
The model file names no subsystems; reactions are grouped by the subsystem or pathway that their identifiers have in BiGG, VMH, KEGG or MetaCyc, so a group may be only a fragment of its pathway.

1. Lead (Pb+2) ABC transporter (rxn10344_c0)
   H2O [cytosol] + ATP [cytosol] + Pb [cytosol] → ADP [cytosol] + Phosphate [cytosol] + H+ [cytosol] + Pb [extracellular space]
   Genes: bin21.fa_assembly.RAST.CDS.144

2. oligopeptide-transporting ATPase (rxn05542_c0), EC 3.6.3.23
   H2O [cytosol] + ATP [cytosol] + L-alanylglycine [extracellular space] → ADP [cytosol] + Phosphate [cytosol] + H+ [cytosol] + L-alanylglycine [cytosol]
   Genes: bin21.fa_assembly.RAST.CDS.1777 and bin21.fa_assembly.RAST.CDS.1777_mRNA

3. Dipeptide transport via ABC system (ala-thr) (rxn05545_c0), EC 3.A.1.5.-
   H2O [cytosol] + ATP [cytosol] + ala-L-Thr-L [extracellular space] → ADP [cytosol] + Phosphate [cytosol] + H+ [cytosol] + ala-L-Thr-L [cytosol]
   Genes: bin21.fa_assembly.RAST.CDS.1777 and bin21.fa_assembly.RAST.CDS.1777_mRNA

4. phosphate ABC transporter permease protein (rxn11268_c0)
   PPi [cytosol] + H+ [cytosol] → PPi [extracellular space] + H+ [extracellular space]
   Genes: bin21.fa_assembly.RAST.CDS.1027_mRNA and bin21.fa_assembly.RAST.CDS.1027

5. Dipeptide transport via ABC system (ala-glu) (rxn05541_c0), EC 3.A.1.5.-
   H2O [cytosol] + ATP [cytosol] + ala-L-glu-L [extracellular space] → ADP [cytosol] + Phosphate [cytosol] + H+ [cytosol] + ala-L-glu-L [cytosol]
   Genes: bin21.fa_assembly.RAST.CDS.1777 and bin21.fa_assembly.RAST.CDS.1777_mRNA

6. oligopeptide-transporting ATPase (rxn05539_c0), EC 3.6.3.23
   H2O [cytosol] + ATP [cytosol] + Cys-Gly [extracellular space] → ADP [cytosol] + Phosphate [cytosol] + H+ [cytosol] + Cys-Gly [cytosol]
   Genes: bin21.fa_assembly.RAST.CDS.1777 and bin21.fa_assembly.RAST.CDS.1114 and bin21.fa_assembly.RAST.CDS.1568 and bin21.fa_assembly.RAST.CDS.340 and bin21.fa_assembly.RAST.CDS.1777_mRNA and bin21.fa_assembly.RAST.CDS.1225

7. oligopeptide-transporting ATPase (rxn05535_c0), EC 3.6.3.23
   H2O [cytosol] + ATP [cytosol] + Gly-Met [extracellular space] → ADP [cytosol] + Phosphate [cytosol] + H+ [cytosol] + Gly-Met [cytosol]
   Genes: bin21.fa_assembly.RAST.CDS.1777 and bin21.fa_assembly.RAST.CDS.1777_mRNA

8. oligopeptide-transporting ATPase (rxn05533_c0), EC 3.6.3.23
   H2O [cytosol] + ATP [cytosol] + ala-L-asp-L [extracellular space] → ADP [cytosol] + Phosphate [cytosol] + H+ [cytosol] + ala-L-asp-L [cytosol]
   Genes: bin21.fa_assembly.RAST.CDS.1777 and bin21.fa_assembly.RAST.CDS.1777_mRNA

9. Gly-Phe ABC transporters (rxn12850_c0), EC 3.A.1.5.-
   H2O [cytosol] + ATP [cytosol] + Gly-Phe [extracellular space] → ADP [cytosol] + Phosphate [cytosol] + H+ [cytosol] + Gly-Phe [cytosol]
   Genes: bin21.fa_assembly.RAST.CDS.1777 and bin21.fa_assembly.RAST.CDS.1777_mRNA

10. Gly-Cys ABC transporters (rxn12848_c0), EC 3.A.1.5.-
   H2O [cytosol] + ATP [cytosol] + Gly-Cys [extracellular space] → ADP [cytosol] + Phosphate [cytosol] + H+ [cytosol] + Gly-Cys [cytosol]
   Genes: bin21.fa_assembly.RAST.CDS.1777 and bin21.fa_assembly.RAST.CDS.1777_mRNA

11. oligopeptide-transporting ATPase (rxn05547_c0), EC 3.6.3.23
   H2O [cytosol] + ATP [cytosol] + Gly-Gln [extracellular space] → ADP [cytosol] + Phosphate [cytosol] + H+ [cytosol] + Gly-Gln [cytosol]
   Genes: bin21.fa_assembly.RAST.CDS.1777 and bin21.fa_assembly.RAST.CDS.1777_mRNA

12. ATP phosphohydrolase (vitamin B12-importing) (rxn05515_c0), EC 3.6.3.33
   H2O [cytosol] + ATP [cytosol] + Vitamin B12r [extracellular space] → ADP [cytosol] + Phosphate [cytosol] + H+ [cytosol] + Vitamin B12r [cytosol]
   Genes: bin21.fa_assembly.RAST.CDS.1036 and bin21.fa_assembly.RAST.CDS.1036_mRNA

13. D-galactose transport in via proton symport (rxn05566_c0)
   H+ [extracellular space] + Galactose [extracellular space] ⇌ H+ [cytosol] + Galactose [cytosol]
   Genes: bin21.fa_assembly.RAST.CDS.301_mRNA and bin21.fa_assembly.RAST.CDS.301

14. ZN2t4 (rxn05315_c0)
   Zn2+ [cytosol] + H+ [extracellular space] + K+ [extracellular space] ⇌ Zn2+ [extracellular space] + H+ [cytosol] + K+ [cytosol]
   Genes: bin21.fa_assembly.RAST.CDS.561_mRNA and bin21.fa_assembly.RAST.CDS.561

15. Gly-Try ABC transporters (rxn12851_c0), EC 3.A.1.5.-
   H2O [cytosol] + ATP [cytosol] + Gly-Tyr [extracellular space] → ADP [cytosol] + Phosphate [cytosol] + H+ [cytosol] + Gly-Tyr [cytosol]
   Genes: bin21.fa_assembly.RAST.CDS.1777 and bin21.fa_assembly.RAST.CDS.1777_mRNA

16. manganese transport in via proton symport (rxn05618_c0), EC 2.A.55.-.-
   Mn2+ [extracellular space] + H+ [extracellular space] → Mn2+ [cytosol] + H+ [cytosol]
   Genes: bin21.fa_assembly.RAST.CDS.858_mRNA and bin21.fa_assembly.RAST.CDS.858

17. oligopeptide-transporting ATPase (rxn05544_c0), EC 3.6.3.23
   H2O [cytosol] + ATP [cytosol] + Ala-Leu [extracellular space] → ADP [cytosol] + Phosphate [cytosol] + H+ [cytosol] + Ala-Leu [cytosol]
   Genes: bin21.fa_assembly.RAST.CDS.1777 and bin21.fa_assembly.RAST.CDS.1777_mRNA

18. cadminum transport out via antiport (rxn05517_c0)
   H+ [extracellular space] + K+ [extracellular space] + Cd2+ [cytosol] ⇌ H+ [cytosol] + K+ [cytosol] + Cd2+ [extracellular space]
   Genes: bin21.fa_assembly.RAST.CDS.561_mRNA and bin21.fa_assembly.RAST.CDS.561

19. oligopeptide-transporting ATPase (rxn05537_c0), EC 3.6.3.23
   H2O [cytosol] + ATP [cytosol] + gly-asp-L [extracellular space] → ADP [cytosol] + Phosphate [cytosol] + H+ [cytosol] + gly-asp-L [cytosol]
   Genes: bin21.fa_assembly.RAST.CDS.1777 and bin21.fa_assembly.RAST.CDS.1777_mRNA

20. Dipeptide transport via ABC system (gly-pro-L) (rxn05538_c0), EC 3.A.1.5.-
   H2O [cytosol] + ATP [cytosol] + gly-pro-L [extracellular space] → ADP [cytosol] + Phosphate [cytosol] + H+ [cytosol] + gly-pro-L [cytosol]
   Genes: bin21.fa_assembly.RAST.CDS.1777 and bin21.fa_assembly.RAST.CDS.1777_mRNA

21. sulfate transport in via proton symport (rxn05651_c0), EC 2.A.53.-.-
   Sulfate [extracellular space] + H+ [extracellular space] ⇌ Sulfate [cytosol] + H+ [cytosol]
   Genes: bin21.fa_assembly.RAST.CDS.1033 and bin21.fa_assembly.RAST.CDS.1033_mRNA

22. Gly-Leu ABC transporters (rxn12849_c0), EC 3.A.1.5.-
   H2O [cytosol] + ATP [cytosol] + Gly-Leu [extracellular space] → ADP [cytosol] + Phosphate [cytosol] + H+ [cytosol] + Gly-Leu [cytosol]
   Genes: bin21.fa_assembly.RAST.CDS.1777 and bin21.fa_assembly.RAST.CDS.1777_mRNA

23. Vitamin ABC transport (rxn05187_c0)
   H2O [cytosol] + ATP [cytosol] + Vitamin B12 [extracellular space] → ADP [cytosol] + Phosphate [cytosol] + H+ [cytosol] + Vitamin B12 [cytosol]
   Genes: bin21.fa_assembly.RAST.CDS.1034 and bin21.fa_assembly.RAST.CDS.1036 and bin21.fa_assembly.RAST.CDS.1036_mRNA

24. Dipeptide transport via ABC system (gly-glu) (rxn05534_c0)
   H2O [cytosol] + ATP [cytosol] + gly-glu-L [extracellular space] → ADP [cytosol] + Phosphate [cytosol] + H+ [cytosol] + gly-glu-L [cytosol]
   Genes: bin21.fa_assembly.RAST.CDS.1777 and bin21.fa_assembly.RAST.CDS.1777_mRNA

25. oligopeptide-transporting ATPase (rxn05540_c0), EC 3.6.3.23
   H2O [cytosol] + ATP [cytosol] + Ala-Gln [extracellular space] → ADP [cytosol] + Phosphate [cytosol] + H+ [cytosol] + Ala-Gln [cytosol]
   Genes: bin21.fa_assembly.RAST.CDS.1777 and bin21.fa_assembly.RAST.CDS.1777_mRNA

26. Dipeptide transport via ABC system (met-ala) (rxn05536_c0), EC 3.A.1.5.-
   H2O [cytosol] + ATP [cytosol] + met-L-ala-L [extracellular space] → ADP [cytosol] + Phosphate [cytosol] + H+ [cytosol] + met-L-ala-L [cytosol]
   Genes: bin21.fa_assembly.RAST.CDS.1777 and bin21.fa_assembly.RAST.CDS.1777_mRNA

27. Dipeptide transport via ABC system (gly-asn) (rxn05546_c0), EC 3.A.1.5.-
   H2O [cytosol] + ATP [cytosol] + gly-asn-L [extracellular space] → ADP [cytosol] + Phosphate [cytosol] + H+ [cytosol] + gly-asn-L [cytosol]
   Genes: bin21.fa_assembly.RAST.CDS.1777 and bin21.fa_assembly.RAST.CDS.1777_mRNA

28. oligopeptide-transporting ATPase (rxn05543_c0), EC 3.6.3.23
   H2O [cytosol] + ATP [cytosol] + Ala-His [extracellular space] → ADP [cytosol] + Phosphate [cytosol] + H+ [cytosol] + Ala-His [cytosol]
   Genes: bin21.fa_assembly.RAST.CDS.1777 and bin21.fa_assembly.RAST.CDS.1777_mRNA

29. chloride (Cl-1) transport via diffusion (extracellular to periplasm) (rxn08234_c0)
   Cl- [extracellular space] ⇌ Cl- [cytosol]
   Genes: bin21.fa_assembly.RAST.CDS.851_mRNA and bin21.fa_assembly.RAST.CDS.851

30. Methanethiol Transport (rxn10470_c0)
   MTTL [extracellular space] ⇌ MTTL [cytosol]

31. Tetrathionate transport in via proton symport (rxn05730_c0)
   H+ [extracellular space] + Tetrathionate [extracellular space] ⇌ H+ [cytosol] + Tetrathionate [cytosol]

32. ATP phosphohydrolase (ferric-ion-transporting) (rxn05195_c0), EC 3.6.3.30
   H2O [cytosol] + ATP [cytosol] + fe3 [extracellular space] → ADP [cytosol] + Phosphate [cytosol] + H+ [cytosol] + fe3 [cytosol]

33. D-lactate transport via proton symport (periplasm) (rxn08350_c0)
   H+ [extracellular space] + D-Lactate [extracellular space] ⇌ H+ [cytosol] + D-Lactate [cytosol]

34. AMP transport in/out via proton symport (rxn05497_c0)
   AMP [extracellular space] + H+ [extracellular space] → AMP [cytosol] + H+ [cytosol]

35. CoA transporter (rxn10832_c0)
   CoA [extracellular space] → CoA [cytosol]

36. 5-Methylthio-D-ribose transport in/out via proton symport (rxn05481_c0)
   H+ [cytosol] + 5-Methylthio-D-ribose [cytosol] → H+ [extracellular space] + 5-Methylthio-D-ribose [extracellular space]

37. Glutathione transport via proton symport (rxn12539_c0)
   GSH [extracellular space] + H+ [extracellular space] → GSH [cytosol] + H+ [cytosol]

38. NADH-Ubiquinone Oxidoreductase (Na+ translocating) (rxn13753_c0)
   NAD [cytosol] + 2 Na+ [extracellular space] + Ubiquinol-8 [cytosol] → NADH [cytosol] + H+ [cytosol] + 2 Na+ [cytosol] + Ubiquinone-8 [cytosol]

39. riboflavin transport in via proton symport (rxn05645_c0)
   H+ [extracellular space] + Riboflavin [extracellular space] → H+ [cytosol] + Riboflavin [cytosol]

40. citrate-Ca2+:H+ symporter (rxn05213_c0)
   Ca2+ [extracellular space] + H+ [extracellular space] + Citrate [extracellular space] → Ca2+ [cytosol] + H+ [cytosol] + Citrate [cytosol]

41. folate transport via proton simport (rxn05255_c0)
   H+ [extracellular space] + Folate [extracellular space] → H+ [cytosol] + Folate [cytosol]

42. GMP transport via proton symport (rxn05471_c0)
   H+ [extracellular space] + GMP [extracellular space] → H+ [cytosol] + GMP [cytosol]

43. Copper transport via ABC system (rxn10481_c0)
   H2O [cytosol] + ATP [cytosol] + Cu2+ [extracellular space] → ADP [cytosol] + Phosphate [cytosol] + Cu2+ [cytosol] + H+ [cytosol]
   Genes: bin21.fa_assembly.RAST.CDS.144

44. Copper-transporting ATPase (rxn05528_c0), EC 3.6.3.-, 3.6.3.4
   H2O [cytosol] + ATP [cytosol] + Cu2+ [cytosol] → ADP [cytosol] + Phosphate [cytosol] + Cu2+ [extracellular space] + H+ [cytosol]
   Genes: bin21.fa_assembly.RAST.CDS.144

45. cytochrome-bd oxidase (2 protons translocated) (rxn14419_c0)
   0.5 O2 [cytosol] + 4 H+ [cytosol] + cytochrome-bd-red [cytosol] → H2O [cytosol] + 2 H+ [extracellular space] + cytochrome-bd-ox [cytosol]
   Genes: bin21.fa_assembly.RAST.CDS.308 and bin21.fa_assembly.RAST.CDS.309 and bin21.fa_assembly.RAST.CDS.309_mRNA and bin21.fa_assembly.RAST.CDS.308_mRNA

46. cytochrome-bd reductase (ubiquinol: 2 protons) (rxn14418_c0)
   Ubiquinol-8 [cytosol] + cytochrome-bd-ox [cytosol] → 2 H+ [extracellular space] + Ubiquinone-8 [cytosol] + cytochrome-bd-red [cytosol]
   Genes: bin21.fa_assembly.RAST.CDS.308 and bin21.fa_assembly.RAST.CDS.309 and bin21.fa_assembly.RAST.CDS.309_mRNA and bin21.fa_assembly.RAST.CDS.308_mRNA

47. cytochrome-bd reductase (menaquinol: 2 protons) (rxn14420_c0)
   Menaquinol 8 [cytosol] + cytochrome-bd-ox [cytosol] → 2 H+ [extracellular space] + Menaquinone 8 [cytosol] + cytochrome-bd-red [cytosol]
   Genes: bin21.fa_assembly.RAST.CDS.308 and bin21.fa_assembly.RAST.CDS.309 and bin21.fa_assembly.RAST.CDS.309_mRNA and bin21.fa_assembly.RAST.CDS.308_mRNA

48. TRANS-RXN-213.ce (rxn27362_c0)
   Formate [cytosol] + Oxalate [extracellular space] ⇌ Formate [extracellular space] + Oxalate [cytosol]
   Genes: bin21.fa_assembly.RAST.CDS.783 and bin21.fa_assembly.RAST.CDS.783_mRNA

49. formate transport in via proton symport (rxn05559_c0)
   Formate [extracellular space] + H+ [extracellular space] ⇌ Formate [cytosol] + H+ [cytosol]